One subsystem of AGORA2 Parabacteroides merdae CL09T00C40, a genome-scale metabolic model of Parabacteroides merdae CL09T00C40, version 2.01: 16 reactions and 14 genes.
Reactions are grouped by the subsystem they have in other AGORA2 strains.

1. aconitase (half-reaction A, Citrate hydro-lyase), EC 4.2.1.3
   Citrate <-> cis-Aconitate + H2O  (cytoplasm)
   Genes: unknown gene and HMPREF1078_RS07515

2. aconitase (half-reaction B, Isocitrate hydro-lyase), EC 4.2.1.3
   cis-Aconitate + H2O <-> Isocitrate  (cytoplasm)
   Genes: HMPREF1078_RS07515 and unknown gene

3. isocitrate dehydrogenase NAD, EC 1.1.1.41
   Isocitrate + NAD+ <-> 2-Oxoglutarate + CO2 + NADH  (cytoplasm)

4. isocitrate dehydrogenase (NADP), EC 1.1.1.42
   Isocitrate + NADP+ <-> 2-Oxoglutarate + CO2 + NADPH  (cytoplasm)

5. 2-oxoglutarate synthase (rev), EC 1.2.7.3
   CO2 + Reduced ferredoxin + Succinyl-CoA <-> 2-Oxoglutarate + CoA + Oxidized ferredoxin + H+  (cytoplasm)
   Genes: HMPREF1078_RS00370 or HMPREF1078_RS07215 or HMPREF1078_RS00360 or HMPREF1078_RS07220 or HMPREF1078_RS00365 or HMPREF1078_RS00375

6. Oxaloacetate synthase, reversible, EC 2.3.3.1, 2.3.3.3, 4.1.3.7
   Citrate + CoA + H+ <-> Acetyl-CoA + H2O + Oxaloacetate  (cytoplasm)
   Genes: HMPREF1078_RS07505

7. Malate Dehydrogenase, EC 1.1.1.299, 1.1.1.37
   L-malate + NAD+ <-> H+ + NADH + Oxaloacetate  (cytoplasm)
   Genes: HMPREF1078_RS02030 or HMPREF1078_RS13680

8. phosphoenolpyruvate carboxykinase, EC 4.1.1.49
   ATP + Oxaloacetate <-> ADP + CO2 + Phosphoenolpyruvate  (cytoplasm)
   Genes: HMPREF1078_RS07235

9. succinate dehyrdogenase, EC 1.3.99.1
   FADH2 + Ubiquinone-8 <-> FAD + Ubiquinol-8  (cytoplasm)
   Genes: HMPREF1078_RS05380 and HMPREF1078_RS05385

10. fumarate reductase, EC 1.3.99.1
   Fumarate + Menaquinol 8 -> Menaquinone 8 + Succinate  (cytoplasm)
   Genes: HMPREF1078_RS05385 or (HMPREF1078_RS05380 and HMPREF1078_RS05385)

11. succinate dehydrogenase, EC 1.3.5.2
   FAD + Succinate <-> FADH2 + Fumarate  (cytoplasm)
   Genes: unknown gene and HMPREF1078_RS05385 and HMPREF1078_RS05380

12. fumarate reductase, EC 1.3.99.1
   2-Demethylmenaquinol 8 + Fumarate -> 2-Demethylmenaquinone 8 + Succinate  (cytoplasm)
   Genes: HMPREF1078_RS05385 or (HMPREF1078_RS05385 and HMPREF1078_RS05380)

13. succinate dehydrogenase (irreversible), EC 1.3.5.2
   Ubiquinone-8 + Succinate -> Fumarate + Ubiquinol-8  (cytoplasm)
   Genes: HMPREF1078_RS05385 or (HMPREF1078_RS05380 and HMPREF1078_RS05385)

14. fumarate reductase, EC 1.3.99.1
   Fumarate + Ubiquinol-8 -> Ubiquinone-8 + Succinate  (cytoplasm)

15. succinyl-CoA synthetase (ADP-forming), EC 6.2.1.5
   ATP + CoA + Succinate <-> ADP + phosphate + Succinyl-CoA  (cytoplasm)

16. Fumarase, EC 4.2.1.2
   Fumarate + H2O <-> L-malate  (cytoplasm)
   Genes: HMPREF1078_RS17710

Subsystem: Citric acid cycle